Microcystis_aeruginosa_PCC_9809_net_KBase_model (jackmeersman/ComputationalBiologyResearch): Fatty acid biosynthesis
Organism: Microcystis aeruginosa PCC 9809
27 reactions and 36 genes.
The model file names no subsystems; reactions are grouped by the subsystem or pathway that their identifiers have in BiGG, VMH, KEGG or MetaCyc, so a group may be only a fragment of its pathway.

1. Dodecanoyl acyl carrier protein malonyl CoA C acyltransferasedecarboxylating oxoacyl and enoyl reducing (rxn05324_c0), EC 1.3.1.9, 2.3.1.86
   NADH + 2 H+ + (2E)-Dodecenoyl-[acp] => NAD + Dodecanoyl-ACP  (cytosol_0)
   Genes: kb|g.24956.CDS.2265

2. dodecanoyl acyl carrier protein malonyl acyl carrier protein C acyltransferase decarboxylating (rxn05345_c0), EC 2.3.1.179, 2.3.1.180, 2.3.1.41
   Dodecanoyl-ACP + Malonyl-acyl-carrierprotein- => CO2 + 3-oxotetradecanoyl-acp + ACP  (cytosol_0)
   Genes: ((kb|g.24956.CDS.3298) and (kb|g.24956.CDS.4984 or kb|g.24956.CDS.3581)) or ((kb|g.24956.CDS.2105))

3. 3R 3 Hydroxytetradecanoyl acyl carrier protein NADP oxidoreductase (rxn05342_c0), EC 1.1.1.100, 2.3.1.85, 2.3.1.86
   NADP + HMA <=> NADPH + 3-oxotetradecanoyl-acp  (cytosol_0)
   Genes: kb|g.24956.CDS.4014 or kb|g.24956.CDS.1120 or kb|g.24956.CDS.4665 or kb|g.24956.CDS.3645 or kb|g.24956.CDS.1456 or kb|g.24956.CDS.1615

4. Acyl carrier protein acetyltransferase (rxn05458_c0)
   CoA + H+ + hexadecanoyl-acp <=> Palmitoyl-CoA + ACP  (cytosol_0)
   Genes: kb|g.24956.CDS.4666 or kb|g.24956.CDS.2608 or kb|g.24956.CDS.4543 or kb|g.24956.CDS.2293 or kb|g.24956.CDS.4015 or kb|g.24956.CDS.3594 or kb|g.24956.CDS.2310

5. Malonyl CoA acyl carrier protein S malonyltransferase (rxn05465_c0), EC 2.3.1.39, 2.3.1.85, 2.3.1.86
   H+ + Malonyl-CoA + ACP <=> CoA + Malonyl-acyl-carrierprotein-  (cytosol_0)
   Genes: kb|g.24956.CDS.2608 or kb|g.24956.CDS.4543 or kb|g.24956.CDS.4666 or kb|g.24956.CDS.3594 or kb|g.24956.CDS.4015 or kb|g.24956.CDS.2293 or kb|g.24956.CDS.2310

6. butyryl acyl carrier protein malonyl acyl carrier protein C acyltransferase decarboxylating (rxn05346_c0), EC 2.3.1.179, 2.3.1.180, 2.3.1.41
   Butyryl-ACP + Malonyl-acyl-carrierprotein- => CO2 + 3-Oxohexanoyl-[acp] + ACP  (cytosol_0)
   Genes: ((kb|g.24956.CDS.3298) and (kb|g.24956.CDS.3581 or kb|g.24956.CDS.4984)) or ((kb|g.24956.CDS.2105))

7. (3R)-3-Hydroxyhexanoyl-[acyl-carrier-protein]:NADP+ oxidoreductase (rxn05337_c0), EC 1.1.1.100, 2.3.1.85, 2.3.1.86
   NADP + D-3-Hydroxyhexanoyl-[acp] <=> NADPH + 3-Oxohexanoyl-[acp]  (cytosol_0)
   Genes: kb|g.24956.CDS.4014 or kb|g.24956.CDS.1120 or kb|g.24956.CDS.4665 or kb|g.24956.CDS.3645 or kb|g.24956.CDS.1456 or kb|g.24956.CDS.1615

8. acetyl-CoA:[acyl-carrier-protein] S-acetyltransferase (rxn05349_c0), EC 2.3.1.179, 2.3.1.180, 2.3.1.38
   Acetyl-CoA + ACP <=> CoA + Acetyl-ACP  (cytosol_0)
   Genes: (kb|g.24956.CDS.3298) and (kb|g.24956.CDS.3581 or kb|g.24956.CDS.4984)

9. Acyl acyl carrier protein malonyl acyl carrier protein C acyltransferase decarboxylating (rxn05347_c0), EC 2.3.1.179, 2.3.1.180, 2.3.1.41
   Malonyl-acyl-carrierprotein- + Acetyl-ACP => CO2 + Acetoacetyl-ACP + ACP  (cytosol_0)
   Genes: ((kb|g.24956.CDS.4984 or kb|g.24956.CDS.3581) and (kb|g.24956.CDS.3298)) or ((kb|g.24956.CDS.2105))

10. (3R)-3-Hydroxybutanoyl-[acyl-carrier protein]:NADP+ oxidoreductase (rxn05339_c0), EC 1.1.1.100, 2.3.1.85, 2.3.1.86
   NADP + (R)-3-Hydroxybutanoyl-[acyl-carrier protein] <=> NADPH + Acetoacetyl-ACP  (cytosol_0)
   Genes: kb|g.24956.CDS.1615 or kb|g.24956.CDS.1120 or kb|g.24956.CDS.4014 or kb|g.24956.CDS.4665 or kb|g.24956.CDS.3645 or kb|g.24956.CDS.1456

11. hexanoyl acyl carrier protein malonyl acyl carrier protein C acyltransferase decarboxylating (rxn05350_c0), EC 2.3.1.179, 2.3.1.180, 2.3.1.41
   H+ + Hexanoyl-ACP + Malonyl-acyl-carrierprotein- => CO2 + 3-oxooctanoyl-acp + ACP  (cytosol_0)
   Genes: ((kb|g.24956.CDS.3298) and (kb|g.24956.CDS.4984 or kb|g.24956.CDS.3581)) or ((kb|g.24956.CDS.2105))

12. (3R)-3-Hydroxyoctanoyl-[acyl-carrier-protein]:NADP+ oxidoreductase (rxn05341_c0), EC 1.1.1.100, 2.3.1.85, 2.3.1.86
   NADP + (R)-3-Hydroxyoctanoyl-[acyl-carrier protein] <=> NADPH + H+ + 3-oxooctanoyl-acp  (cytosol_0)
   Genes: kb|g.24956.CDS.1456 or kb|g.24956.CDS.3645 or kb|g.24956.CDS.1120 or kb|g.24956.CDS.4014 or kb|g.24956.CDS.4665 or kb|g.24956.CDS.1615

13. Decanoyl acyl carrier protein malonyl acyl carrier protein C acyltransferase decarboxylating (rxn05348_c0), EC 2.3.1.179, 2.3.1.180, 2.3.1.41
   Decanoyl-ACP + Malonyl-acyl-carrierprotein- => CO2 + 3-oxododecanoyl-acp + ACP  (cytosol_0)
   Genes: ((kb|g.24956.CDS.3298) and (kb|g.24956.CDS.4984 or kb|g.24956.CDS.3581)) or ((kb|g.24956.CDS.2105))

14. (3R)-3-Hydroxydodecanoyl-[acyl-carrier-protein]:NADP+ oxidoreductase (rxn05340_c0), EC 1.1.1.100, 2.3.1.85, 2.3.1.86
   NADP + D-3-Hydroxydodecanoyl-[acp] <=> NADPH + 3-oxododecanoyl-acp  (cytosol_0)
   Genes: kb|g.24956.CDS.4014 or kb|g.24956.CDS.1120 or kb|g.24956.CDS.4665 or kb|g.24956.CDS.1456 or kb|g.24956.CDS.3645 or kb|g.24956.CDS.1615

15. Tetradecanoyl acyl carrier protein malonyl acyl carrier protein C acyltransferase decarboxylating (rxn05344_c0), EC 2.3.1.179, 2.3.1.180, 2.3.1.41
   Myristoyl-ACP + Malonyl-acyl-carrierprotein- => CO2 + 3-oxohexadecanoyl-acp + ACP  (cytosol_0)
   Genes: ((kb|g.24956.CDS.3298) and (kb|g.24956.CDS.3581 or kb|g.24956.CDS.4984)) or ((kb|g.24956.CDS.2105))

16. (3R)-3-Hydroxypalmitoyl-[acyl-carrier-protein]:NADP+ oxidoreductase (rxn05336_c0), EC 1.1.1.100, 2.3.1.85, 2.3.1.86
   NADP + R-3-hydroxypalmitoyl-acyl-carrierprotein- <=> NADPH + 3-oxohexadecanoyl-acp  (cytosol_0)
   Genes: kb|g.24956.CDS.4665 or kb|g.24956.CDS.4014 or kb|g.24956.CDS.1120 or kb|g.24956.CDS.1456 or kb|g.24956.CDS.3645 or kb|g.24956.CDS.1615

17. Octanoyl acyl carrier protein malonyl acyl carrier protein C acyltransferase decarboxylating (rxn05343_c0), EC 2.3.1.179, 2.3.1.180, 2.3.1.41
   Octanoyl-ACP + Malonyl-acyl-carrierprotein- => CO2 + 3-oxodecanoyl-acp + ACP  (cytosol_0)
   Genes: ((kb|g.24956.CDS.3581 or kb|g.24956.CDS.4984) and (kb|g.24956.CDS.3298)) or ((kb|g.24956.CDS.2105))

18. (3R)-3-Hydroxydecanoyl-[acyl-carrier-protein]:NADP+ oxidoreductase (rxn05338_c0), EC 1.1.1.100, 2.3.1.85, 2.3.1.86
   NADP + (R)-3-Hydroxydecanoyl-[acyl-carrier protein] <=> NADPH + H+ + 3-oxodecanoyl-acp  (cytosol_0)
   Genes: kb|g.24956.CDS.4014 or kb|g.24956.CDS.4665 or kb|g.24956.CDS.1120 or kb|g.24956.CDS.1456 or kb|g.24956.CDS.3645 or kb|g.24956.CDS.1615

19. Decanoyl acyl carrier protein malonyl CoA C acyltransferasedecarboxylating oxoacyl and enoyl reducing (rxn05327_c0), EC 1.3.1.9, 2.3.1.86
   NADH + 2 H+ + (2E)-Decenoyl-[acp] => NAD + Decanoyl-ACP  (cytosol_0)
   Genes: kb|g.24956.CDS.2265

20. Butyryl acyl carrier protein malonyl CoA C acyltransferasedecarboxylating oxoacyl and enoyl reducing (rxn05322_c0), EC 1.3.1.9, 2.3.1.86
   NADH + 2 H+ + But-2-enoyl-[acyl-carrier protein] => NAD + Butyryl-ACP  (cytosol_0)
   Genes: kb|g.24956.CDS.2265

21. rxn07579 (rxn07579_c0), EC 1.3.1.-, 1.3.1.9
   NADH + H+ + (2E)-Octadecenoyl-[acp] <=> NAD + Stearoyl-[acyl-carrier protein]  (cytosol_0)
   Genes: kb|g.24956.CDS.2265

22. Octanoyl acyl carrier protein malonyl CoA C acyltransferasedecarboxylating oxoacyl and enoyl reducing (rxn05325_c0), EC 1.3.1.9, 2.3.1.86
   NADH + H+ + (2E)-Octenoyl-[acp] => NAD + Octanoyl-ACP  (cytosol_0)
   Genes: kb|g.24956.CDS.2265

23. Palmitate:CoA ligase (AMP-forming) (rxn00947_c0), EC 6.2.1.3
   ATP + CoA + Palmitate => PPi + AMP + H+ + Palmitoyl-CoA  (cytosol_0)
   Genes: kb|g.24956.CDS.2166 or kb|g.24956.CDS.1544 or kb|g.24956.CDS.4056 or kb|g.24956.CDS.1178 or kb|g.24956.CDS.1197 or kb|g.24956.CDS.323 or kb|g.24956.CDS.2392 or kb|g.24956.CDS.1478 or kb|g.24956.CDS.1378 or kb|g.24956.CDS.1388 or kb|g.24956.CDS.1674 or kb|g.24956.CDS.2936 or kb|g.24956.CDS.4718 or kb|g.24956.CDS.2792 or kb|g.24956.CDS.524 or kb|g.24956.CDS.5055 or kb|g.24956.CDS.4291

24. Acetyl-CoA:carbon-dioxide ligase (ADP-forming) (rxn00533_c0), EC 6.4.1.2
   ATP + Acetyl-CoA + H2CO3 <=> ADP + Phosphate + H+ + Malonyl-CoA  (cytosol_0)
   Genes: kb|g.24956.CDS.11

25. Hexadecanoyl acyl carrier protein malonyl CoA C acyltransferasedecarboxylating oxoacyl and enoyl reducing (rxn05328_c0), EC 1.3.1.9, 2.3.1.86
   NADH + H+ + (2E)-Hexadecenoyl-[acp] => NAD + hexadecanoyl-acp  (cytosol_0)
   Genes: kb|g.24956.CDS.2265

26. Tetradecanoyl acyl carrier protein malonyl CoA C acyltransferasedecarboxylating oxoacyl and enoyl reducing (rxn05323_c0), EC 1.3.1.9, 2.3.1.86
   NADH + 2 H+ + (2E)-Tetradecenoyl-[acp] => NAD + Myristoyl-ACP  (cytosol_0)
   Genes: kb|g.24956.CDS.2265

27. Hexanoyl acyl carrier protein malonyl CoA C acyltransferasedecarboxylating oxoacyl and enoyl reducing (rxn05326_c0), EC 1.3.1.9, 2.3.1.86
   NADH + H+ + (2E)-Hexenoyl-[acp] => NAD + Hexanoyl-ACP  (cytosol_0)
   Genes: kb|g.24956.CDS.2265

Genes: kb|g.24956.CDS.3298, kb|g.24956.CDS.3581, kb|g.24956.CDS.4984, kb|g.24956.CDS.2105, kb|g.24956.CDS.2265, kb|g.24956.CDS.4666, kb|g.24956.CDS.2608, kb|g.24956.CDS.4543, kb|g.24956.CDS.2293, kb|g.24956.CDS.4015, kb|g.24956.CDS.3594, kb|g.24956.CDS.2310, kb|g.24956.CDS.4665, kb|g.24956.CDS.4014, kb|g.24956.CDS.1120, kb|g.24956.CDS.1456, kb|g.24956.CDS.3645, kb|g.24956.CDS.1615, kb|g.24956.CDS.2166, kb|g.24956.CDS.1544, kb|g.24956.CDS.4056, kb|g.24956.CDS.1178, kb|g.24956.CDS.1197, kb|g.24956.CDS.323, kb|g.24956.CDS.2392, kb|g.24956.CDS.1478, kb|g.24956.CDS.1378, kb|g.24956.CDS.1388, kb|g.24956.CDS.1674, kb|g.24956.CDS.2936, kb|g.24956.CDS.4718, kb|g.24956.CDS.2792, kb|g.24956.CDS.524, kb|g.24956.CDS.5055, kb|g.24956.CDS.4291, kb|g.24956.CDS.11